A KEGG organism pathway
Organism: Coxiella burnetii RSA 493 (Prokaryotes > Bacteria > other Gammaproteobacteria > Coxiella)
Projected from a reference pathway through KEGG orthologs, so not all of it need apply to this organism.

## Reaction sequence 1
1. Phosphoenolpyruvate + D-Erythrose 4-phosphate => 2-Dehydro-3-deoxy-D-arabino-heptonate 7-phosphate. Phosphoenolpyruvate + D-Erythrose 4-phosphate + H2O <=> 2-Dehydro-3-deoxy-D-arabino-heptonate 7-phosphate + Orthophosphate (R01826, EC 2.5.1.54). Catalysed by 3-deoxy-7-phosphoheptulonate synthase: CBU_0982.
2. 2-Dehydro-3-deoxy-D-arabino-heptonate 7-phosphate => 3-Dehydroquinate. 2-Dehydro-3-deoxy-D-arabino-heptonate 7-phosphate <=> 3-Dehydroquinate + Orthophosphate (R03083, EC 4.2.3.4). Catalysed by 3-dehydroquinate synthase: aroB (CBU_1893).
3. 3-Dehydroquinate => 3-Dehydroshikimate. 3-Dehydroquinate <=> 3-Dehydroshikimate + H2O (R03084, EC 4.2.1.10). Catalysed by 3-dehydroquinate dehydratase I: aroD (CBU_2075).
4. 3-Dehydroshikimate => Shikimate. Shikimate + NADP+ <=> 3-Dehydroshikimate + NADPH + H+ (R02413, EC 1.1.1.25). Catalysed by shikimate dehydrogenase: aroE (CBU_0010).
5. Shikimate => Shikimate 3-phosphate. ATP + Shikimate <=> ADP + Shikimate 3-phosphate (R02412, EC 2.7.1.71). Catalysed by shikimate kinase: aroK (CBU_1892).
6. Shikimate 3-phosphate => 5-O-(1-Carboxyvinyl)-3-phosphoshikimate. Phosphoenolpyruvate + Shikimate 3-phosphate <=> Orthophosphate + 5-O-(1-Carboxyvinyl)-3-phosphoshikimate (R03460, EC 2.5.1.19). Catalysed by 3-phosphoshikimate 1-carboxyvinyltransferase: aroA (CBU_0526).
7. 5-O-(1-Carboxyvinyl)-3-phosphoshikimate => Chorismate. 5-O-(1-Carboxyvinyl)-3-phosphoshikimate <=> Chorismate + Orthophosphate (R01714, EC 4.2.3.5). Catalysed by chorismate synthase: aroC (CBU_0874).

## Reaction sequence 2
1. Glycerone phosphate <=> D-Glyceraldehyde 3-phosphate. D-Glyceraldehyde 3-phosphate <=> Glycerone phosphate (R01015, EC 5.3.1.1). Catalysed by triosephosphate isomerase (TIM): tpiA (CBU_1450).
2. D-Glyceraldehyde 3-phosphate <=> 3-Phospho-D-glyceroyl phosphate. D-Glyceraldehyde 3-phosphate + Orthophosphate + NAD+ <=> 3-Phospho-D-glyceroyl phosphate + NADH + H+ (R01061, EC 1.2.1.12). Catalysed by glyceraldehyde 3-phosphate dehydrogenase (phosphorylating): gap (CBU_1783).
3. 3-Phospho-D-glyceroyl phosphate <=> 3-Phospho-D-glycerate. ATP + 3-Phospho-D-glycerate <=> ADP + 3-Phospho-D-glyceroyl phosphate (R01512, EC 2.7.2.3). Catalysed by phosphoglycerate kinase: pgk (CBU_1782).
4. 3-Phospho-D-glycerate <=> 2-Phospho-D-glycerate. 2-Phospho-D-glycerate <=> 3-Phospho-D-glycerate (R01518, EC 5.4.2.12). Catalysed by 2,3-bisphosphoglycerate-independent phosphoglycerate mutase: yibO (CBU_1536).
5. 2-Phospho-D-glycerate <=> Phosphoenolpyruvate. 2-Phospho-D-glycerate <=> Phosphoenolpyruvate + H2O (R00658, EC 4.2.1.11). Catalysed by enolase 1/2/3: eno (CBU_1674).
6. Phosphoenolpyruvate => Pyruvate. ATP + Pyruvate <=> ADP + Phosphoenolpyruvate (R00200, EC 2.7.1.40). Catalysed by pyruvate kinase: pyk (CBU_1781).

## Reaction sequence 3
1. D-Fructose 6-phosphate + D-Glyceraldehyde 3-phosphate <=> D-Erythrose 4-phosphate + D-Xylulose 5-phosphate (R01067, EC 2.2.1.1). Catalysed by transketolase: tkt (CBU_1784).
2. D-Erythrose 4-phosphate + D-Fructose 6-phosphate <=> Sedoheptulose 7-phosphate + D-Glyceraldehyde 3-phosphate. Sedoheptulose 7-phosphate + D-Glyceraldehyde 3-phosphate <=> D-Erythrose 4-phosphate + D-Fructose 6-phosphate (R08575, EC 2.2.1.2). Catalysed by transaldolase: CBU_0675.
3. Sedoheptulose 7-phosphate + D-Glyceraldehyde 3-phosphate <=> D-Ribose 5-phosphate + D-Xylulose 5-phosphate (R01641, EC 2.2.1.1). Catalysed by transketolase: tkt.
4. D-Xylulose 5-phosphate <=> D-Ribulose 5-phosphate. D-Ribulose 5-phosphate <=> D-Xylulose 5-phosphate (R01529, EC 5.1.3.1). Catalysed by ribulose-phosphate 3-epimerase: rpe (CBU_1872).
5. D-Ribulose 5-phosphate <=> D-Ribose 5-phosphate. D-Ribose 5-phosphate <=> D-Ribulose 5-phosphate (R01056, EC 5.3.1.6). Catalysed by ribose 5-phosphate isomerase A: rpiA (CBU_0026).

## Reaction sequence 4
1. 3-Phospho-D-glycerate <=> 3-Phosphonooxypyruvate. 3-Phospho-D-glycerate + NAD+ <=> 3-Phosphonooxypyruvate + NADH + H+ (R01513, EC 1.1.1.95). Catalysed by D-3-phosphoglycerate dehydrogenase / 2-oxoglutarate reductase: CBU_1732.
2. 3-Phosphonooxypyruvate <=> O-Phospho-L-serine. O-Phospho-L-serine + 2-Oxoglutarate <=> 3-Phosphonooxypyruvate + L-Glutamate (R04173, EC 2.6.1.52). Catalysed by phosphoserine aminotransferase: serC (CBU_0525).
3. O-Phospho-L-serine => L-Serine. O-Phospho-L-serine + H2O <=> L-Serine + Orthophosphate (R00582, EC 3.1.3.3). Catalysed by phosphoserine phosphatase: CBU_1730.

## Reaction sequence 5
1. Oxaloacetate + Acetyl-CoA => Citrate. Citrate + CoA <=> Acetyl-CoA + H2O + Oxaloacetate (R00351, EC 2.3.3.1, 2.3.3.5). Catalysed by citrate synthase: gltA (CBU_1410); 2-methylcitrate synthase: prpC (CBU_0772).
2. Citrate => Isocitrate. Citrate <=> cis-Aconitate + H2O (R01325, EC 4.2.1.3). Catalysed by aconitate hydratase: acnA (CBU_1720). Then: Isocitrate <=> cis-Aconitate + H2O (R01900, EC 4.2.1.3). Catalysed by aconitate hydratase: acnA. Alternatively: Citrate <=> Isocitrate (R01324, EC 4.2.1.3). Catalysed by aconitate hydratase: acnA.
3. Isocitrate => 2-Oxoglutarate. Isocitrate + NADP+ <=> Oxalosuccinate + NADPH + H+ (R01899, EC 1.1.1.42). Catalysed by isocitrate dehydrogenase: icd (CBU_1200). Then: Oxalosuccinate <=> 2-Oxoglutarate + CO2 (R00268, EC 1.1.1.42). Catalysed by isocitrate dehydrogenase: icd. Alternatively: Isocitrate + NADP+ <=> 2-Oxoglutarate + CO2 + NADPH + H+ (R00267, EC 1.1.1.42). Catalysed by isocitrate dehydrogenase: icd.

## Reaction sequence 6 (genes listed for only part of it)
1. L-Aspartate => 4-Phospho-L-aspartate. ATP + L-Aspartate <=> ADP + 4-Phospho-L-aspartate (R00480, EC 2.7.2.4). Catalysed by aspartate kinase: CBU_1051.
2. 4-Phospho-L-aspartate => L-Aspartate 4-semialdehyde. L-Aspartate 4-semialdehyde + Orthophosphate + NADP+ <=> 4-Phospho-L-aspartate + NADPH + H+ (R02291, EC 1.2.1.11). Catalysed by aspartate-semialdehyde dehydrogenase: asd (CBU_0875).
3. L-Aspartate 4-semialdehyde => (2S,4S)-4-Hydroxy-2,3,4,5-tetrahydrodipicolinate. L-Aspartate 4-semialdehyde + Pyruvate <=> (2S,4S)-4-Hydroxy-2,3,4,5-tetrahydrodipicolinate + H2O (R10147, EC 4.3.3.7). Catalysed by 4-hydroxy-tetrahydrodipicolinate synthase: dapA (CBU_1222).
4. (2S,4S)-4-Hydroxy-2,3,4,5-tetrahydrodipicolinate => 2,3,4,5-Tetrahydrodipicolinate. 2,3,4,5-Tetrahydrodipicolinate + NAD+ + H2O <=> (2S,4S)-4-Hydroxy-2,3,4,5-tetrahydrodipicolinate + NADH + H+ (R04198, EC 1.17.1.8). Catalysed by 4-hydroxy-tetrahydrodipicolinate reductase: dapB (CBU_1709). Alternatively: 2,3,4,5-Tetrahydrodipicolinate + NADP+ + H2O <=> (2S,4S)-4-Hydroxy-2,3,4,5-tetrahydrodipicolinate + NADPH + H+ (R04199, EC 1.17.1.8). Catalysed by 4-hydroxy-tetrahydrodipicolinate reductase: dapB.
5. 2,3,4,5-Tetrahydrodipicolinate => N-Succinyl-2-L-amino-6-oxoheptanedioate. Succinyl-CoA + 2,3,4,5-Tetrahydrodipicolinate + H2O <=> CoA + N-Succinyl-2-L-amino-6-oxoheptanedioate (R04365, EC 2.3.1.117). Catalysed by 2,3,4,5-tetrahydropyridine-2,6-dicarboxylate N-succinyltransferase: dapD (CBU_0667).
6. N-Succinyl-2-L-amino-6-oxoheptanedioate => N-Succinyl-LL-2,6-diaminoheptanedioate. Reaction R04475. No gene is listed for this step.
7. N-Succinyl-LL-2,6-diaminoheptanedioate => LL-2,6-Diaminoheptanedioate. N-Succinyl-LL-2,6-diaminoheptanedioate + H2O <=> Succinate + LL-2,6-Diaminoheptanedioate (R02734, EC 3.5.1.18). Catalysed by succinyl-diaminopimelate desuccinylase: dapE (CBU_0666).
8. LL-2,6-Diaminoheptanedioate <=> meso-2,6-Diaminoheptanedioate (R02735, EC 5.1.1.7). Catalysed by diaminopimelate epimerase: dapF (CBU_1970).
9. meso-2,6-Diaminoheptanedioate => L-Lysine. Reaction R00451. No gene is listed for this step.

## Reaction sequence 7 (genes listed for only part of it)
1. Chorismate => Anthranilate. Chorismate + Ammonia <=> Anthranilate + Pyruvate + H2O (R00985, EC 4.1.3.27). Catalysed by anthranilate synthase component I: trpE (CBU_1152). Alternatively: Chorismate + L-Glutamine <=> Anthranilate + Pyruvate + L-Glutamate (R00986, EC 4.1.3.27). Catalysed by anthranilate synthase component I: trpE.
2. Anthranilate => N-(5-Phospho-D-ribosyl)anthranilate. Reaction R01073. No gene is listed for this step.
3. N-(5-Phospho-D-ribosyl)anthranilate <=> 1-(2-Carboxyphenylamino)-1-deoxy-D-ribulose 5-phosphate (R03509, EC 5.3.1.24). Catalysed by phosphoribosylanthranilate isomerase: trpBF (CBU_1155).
4. 1-(2-Carboxyphenylamino)-1-deoxy-D-ribulose 5-phosphate => Indoleglycerol phosphate. 1-(2-Carboxyphenylamino)-1-deoxy-D-ribulose 5-phosphate <=> Indoleglycerol phosphate + CO2 + H2O (R03508, EC 4.1.1.48). Catalysed by indole-3-glycerol phosphate synthase: trpC (CBU_1154).
5. Indoleglycerol phosphate => L-Tryptophan. L-Serine + Indoleglycerol phosphate <=> L-Tryptophan + D-Glyceraldehyde 3-phosphate + H2O (R02722, EC 4.2.1.20). Catalysed by tryptophan synthase alpha chain: trpA (CBU_1156); tryptophan synthase beta chain: trpBF.

## Reaction sequence 8 (genes listed for only part of it)
1. D-Ribulose 5-phosphate + Formaldehyde <=> D-arabino-Hex-3-ulose 6-phosphate. Reaction R05338. No gene is listed for this step.
2. D-arabino-Hex-3-ulose 6-phosphate <=> D-Fructose 6-phosphate. Reaction R05339. No gene is listed for this step.
3. D-Fructose 6-phosphate <=> D-Fructose 1,6-bisphosphate. ATP + D-Fructose 6-phosphate <=> ADP + D-Fructose 1,6-bisphosphate (R00756, EC 2.7.1.11). Catalysed by 6-phosphofructokinase 1: pfkA (CBU_0341); ATP-dependent phosphofructokinase / diphosphate-dependent phosphofructokinase: CBU_1273.
4. D-Fructose 1,6-bisphosphate <=> D-Glyceraldehyde 3-phosphate. D-Fructose 1,6-bisphosphate <=> Glycerone phosphate + D-Glyceraldehyde 3-phosphate (R01068, EC 4.1.2.13). Catalysed by fructose 1,6-bisphosphate aldolase/phosphatase: CBU_0513; fructose-bisphosphate aldolase, class II: fbaA (CBU_1778).

## Further reactions
- 3-Methyl-2-oxobutanoic acid <=> L-Valine. L-Valine + 2-Oxoglutarate <=> 3-Methyl-2-oxobutanoic acid + L-Glutamate (R01214, EC 2.6.1.42). Catalysed by branched-chain amino acid aminotransferase: CBU_0418.
- (S)-3-Methyl-2-oxopentanoic acid <=> L-Isoleucine. L-Isoleucine + 2-Oxoglutarate <=> (S)-3-Methyl-2-oxopentanoic acid + L-Glutamate (R02199, EC 2.6.1.42). Catalysed by branched-chain amino acid aminotransferase: CBU_0418.
- L-Cystathionine => L-Homocysteine. L-Cystathionine + H2O <=> L-Homocysteine + Ammonia + Pyruvate (R01286, EC 4.4.1.13). Catalysed by cysteine-S-conjugate beta-lyase: metC (CBU_2025).
- L-Homocysteine => L-Methionine. 5-Methyltetrahydropteroyltri-L-glutamate + L-Homocysteine <=> Tetrahydropteroyltri-L-glutamate + L-Methionine (R04405, EC 2.1.1.14). Catalysed by 5-methyltetrahydropteroyltriglutamate--homocysteine methyltransferase: metE (CBU_2048).
- L-Methionine => S-Adenosyl-L-methionine. Orthophosphate + Diphosphate + S-Adenosyl-L-methionine <=> ATP + L-Methionine + H2O (R00177, EC 2.5.1.6). Catalysed by S-adenosylmethionine synthetase: metK (CBU_2030).
- (S)-1-Pyrroline-5-carboxylate => L-Proline. L-Proline + NADP+ <=> (S)-1-Pyrroline-5-carboxylate + NADPH + H+ (R01251, EC 1.5.1.2). Catalysed by pyrroline-5-carboxylate reductase: proC (CBU_2090).
- Phenylpyruvate => L-Phenylalanine. L-Phenylalanine + 2-Oxoglutarate <=> Phenylpyruvate + L-Glutamate (R00694, EC 2.6.1.1). Catalysed by aspartate aminotransferase: aspB (CBU_0517).
- 3-(4-Hydroxyphenyl)pyruvate => L-Tyrosine. L-Tyrosine + 2-Oxoglutarate <=> 3-(4-Hydroxyphenyl)pyruvate + L-Glutamate (R00734, EC 2.6.1.1). Catalysed by aspartate aminotransferase: aspB.
- O-Acetyl-L-serine + Hydrogen sulfide => L-Cysteine. O-Acetyl-L-serine + Hydrogen sulfide <=> L-Cysteine + Acetate (R00897, EC 2.5.1.47). Catalysed by cysteine synthase: CBU_2024.
- D-Ribose 5-phosphate => 5-Phospho-alpha-D-ribose 1-diphosphate. ATP + D-Ribose 5-phosphate <=> AMP + 5-Phospho-alpha-D-ribose 1-diphosphate (R01049, EC 2.7.6.1). Catalysed by ribose-phosphate pyrophosphokinase: prsA (CBU_1830).
- L-Aspartate <=> Oxaloacetate. L-Aspartate + 2-Oxoglutarate <=> Oxaloacetate + L-Glutamate (R00355, EC 2.6.1.1). Catalysed by aspartate aminotransferase: aspB.
- L-Aspartate => L-Asparagine. ATP + L-Aspartate + L-Glutamine + H2O <=> AMP + Diphosphate + L-Asparagine + L-Glutamate (R00578, EC 6.3.5.4). Catalysed by asparagine synthase (glutamine-hydrolysing): asnB-1 (CBU_0831), asnB-2 (CBU_0840).
- L-Glutamate => L-Glutamine. ATP + L-Glutamate + Ammonia <=> ADP + Orthophosphate + L-Glutamine (R00253, EC 6.3.1.2). Catalysed by glutamine synthetase: glnA (CBU_0503).
- Glycine <=> L-Serine. 5,10-Methylenetetrahydrofolate + Glycine + H2O <=> Tetrahydrofolate + L-Serine (R00945, EC 2.1.2.1). Catalysed by glycine hydroxymethyltransferase: CBU_1419.
- L-Serine => Pyruvate. L-Serine <=> Pyruvate + Ammonia (R00220, EC 4.3.1.17). Catalysed by L-serine dehydratase: sda (CBU_0194).
- L-Ornithine => L-Proline. L-Ornithine <=> L-Proline + Ammonia (R00671, EC 4.3.1.12). Catalysed by ornithine cyclodeaminase: arcB (CBU_1727).
- (S)-1-Pyrroline-5-carboxylate => L-Proline. L-Proline + NAD+ <=> (S)-1-Pyrroline-5-carboxylate + NADH + H+ (R01248, EC 1.5.1.2). Catalysed by pyrroline-5-carboxylate reductase: proC.
- O-Phospho-L-serine => L-Cysteine. O-Phospho-L-serine + Hydrogen sulfide <=> L-Cysteine + Orthophosphate (R07274, EC 2.5.1.47). Catalysed by cysteine synthase: CBU_2024.
- L-Leucine <=> 4-Methyl-2-oxopentanoate. L-Leucine + 2-Oxoglutarate <=> 4-Methyl-2-oxopentanoate + L-Glutamate (R01090, EC 2.6.1.42). Catalysed by branched-chain amino acid aminotransferase: CBU_0418.

The pathway described above: Biosynthesis of amino acids - Coxiella burnetii RSA 493
KEGG pathway cbu01230
Class: Pathway map

This map presents a modular architecture of the biosynthesis pathways of twenty amino acids, which may be viewed as consisting of the core part and its extensions. The core part is the KEGG module for conversion of three-carbon compounds from glyceraldehyde-3P to pyruvate, together with the pathways around serine and glycine. This KEGG module is the most conserved one in the KEGG MODULE database and is found in almost all the completely sequenced genomes. The extensions are the pathways containing the reaction modules RM001, RM033, RM032, and RM002 for biosynthesis of branched-chain amino acids (left) and basic amino acids (bottom), and the pathways for biosynthesis of histidine and aromatic amino acids (top right). It is interesting to note that the so-called essential amino acids that cannot be synthesized in human and other organisms generally appear in these extensions. Furthermore, the bottom extension of basic amino acids appears to be most divergent containing multiple pathways for lysine biosynthesis and multiple gene sets for arginine biosynthesis.

## Modules complete in this genome
- Serine biosynthesis, glycerate-3P => serine (M00020)
- Shikimate pathway, phosphoenolpyruvate + erythrose-4P => chorismate (M00022)
- Citrate cycle, first carbon oxidation, oxaloacetate => 2-oxoglutarate (M00010)
- Glycolysis, core module involving three-carbon compounds (M00002)
- PRPP biosynthesis, ribose-5P => PRPP (M00005)
- Pentose phosphate pathway, non-oxidative phase, fructose-6P => ribose-5P (M00007)
